Pantothenate and CoA biosynthesis in Toxoplasma gondii ME49
Subsystem of Model Exported from COBRA Toolbox (BioSystemsUM/merlinv4_paper), a genome-scale metabolic model of Toxoplasma gondii ME49. It holds 18 reactions and 21 genes.

- L-Aspartate <-> CO2 + beta-Alanine in the unknownCompartment1. L-aspartate 1-carboxy-lyase (beta-alanine-forming), encoded by TGME49_211090 or TGME49_244412. Included by getKEGGModelForOrganism (using HMMs)
- H2O + 3-Ureidopropionate <-> CO2 + Ammonia + beta-Alanine in the unknownCompartment1. 3-ureidopropanoate amidohydrolase, encoded by TGME49_265860. Included by getKEGGModelForOrganism (using HMMs)
- ATP + beta-Alanine + (R)-Pantoate <-> Diphosphate + AMP + Pantothenate in the unknownCompartment1. (R)-Pantoate:beta-alanine ligase (AMP-forming), encoded by TGME49_265870. Included by getKEGGModelForOrganism (using HMMs)
- ATP + Pantothenate <-> ADP + D-4'-Phosphopantothenate in the unknownCompartment1. ATP:pantothenate 4'-phosphotransferase, encoded by TGME49_307770 or TGME49_235478. Included by getKEGGModelForOrganism (using HMMs)
- ATP + L-Cysteine + D-4'-Phosphopantothenate <-> Diphosphate + AMP + (R)-4'-Phosphopantothenoyl-L-cysteine in the unknownCompartment1. (R)-4'-phosphopantothenate:L-cysteine ligase (ATP-utilizing), encoded by TGME49_318600. Included by getKEGGModelForOrganism (using HMMs)
- (R)-4'-Phosphopantothenoyl-L-cysteine <-> CO2 + Pantetheine 4'-phosphate in the unknownCompartment1. N-[(R)-4'-Phosphopantothenoyl]-L-cysteine carboxy-lyase, encoded by TGME49_242880. Included by getKEGGModelForOrganism (using HMMs)
- ATP + Pantetheine 4'-phosphate <-> Diphosphate + Dephospho-CoA in the unknownCompartment1. ATP:pantetheine-4'-phosphate adenylyltransferase, encoded by TGME49_310280 or TGME49_230990. Included by getKEGGModelForOrganism (using HMMs)
- ATP + Dephospho-CoA <-> ADP + CoA in the unknownCompartment1. ATP:dephospho-CoA 3'-phosphotransferase, encoded by TGME49_239020 or ABCB1 or TGME49_307603 or TGME49_318710 or TGME49_230990. Included by getKEGGModelForOrganism (using HMMs)
- H2O + Dephospho-CoA <-> AMP + Pantetheine 4'-phosphate in the unknownCompartment1. Dephospho-CoA nucleotidohydrolase, encoded by TGME49_208710. Included by getKEGGModelForOrganism (using HMMs)
- CTP + L-Cysteine + D-4'-Phosphopantothenate <-> Diphosphate + CMP + (R)-4'-Phosphopantothenoyl-L-cysteine in the unknownCompartment1. (R)-4'-phosphopantothenate:L-cysteine ligase, encoded by TGME49_242880. Included by getKEGGModelForOrganism (using HMMs)
- NADP+ + 5,6-Dihydrouracil <-> NADPH + H+ + Uracil in the unknownCompartment1. 5,6-Dihydrouracil:NADP+ oxidoreductase, encoded by TGME49_210790 or TGME49_266880. Included by getKEGGModelForOrganism (using HMMs)
- 2-Oxoglutarate + L-Valine <-> L-Glutamate + 3-Methyl-2-oxobutanoic acid in the unknownCompartment1. L-Valine:2-oxoglutarate aminotransferase, encoded by TGME49_297850. Included by getKEGGModelForOrganism (using HMMs)
- H2O + 3-Methyl-2-oxobutanoic acid + 5,10-Methylenetetrahydrofolate <-> Tetrahydrofolate + 2-Dehydropantoate in the unknownCompartment1. 5,10-Methylenetetrahydrofolate:3-methyl-2-oxobutanoate hydroxymethyltransferase, encoded by TGME49_257050. Included by getKEGGModelForOrganism (using HMMs)
- NADP+ + (R)-Pantoate <-> NADPH + H+ + 2-Dehydropantoate in the unknownCompartment1. (R)-Pantoate:NADP+ 2-oxidoreductase, encoded by TGME49_257050. Included by getKEGGModelForOrganism (using HMMs)
- CoA + Apo-[acyl-carrier-protein] -> Adenosine 3',5'-bisphosphate + Acyl-carrier protein in the unknownCompartment1. CoA:apo-[acyl-carrier-protein] pantetheinephosphotransferase, encoded by TGME49_203420 or TGME49_214440. Included by getKEGGModelForOrganism (using HMMs)
- ATP + Pantetheine -> ADP + Pantetheine 4'-phosphate in the unknownCompartment1. ATP:pantothenate 4'-phosphotransferase, encoded by TGME49_307770 or TGME49_235478. Included by getKEGGModelForOrganism (using HMMs)
- H2O + Pantetheine -> Pantothenate + Cysteamine in the unknownCompartment1. (R)-pantetheine amidohydrolase, encoded by TGME49_265860. Included by getKEGGModelForOrganism (using HMMs)
- ATP + N-((R)-Pantothenoyl)-L-cysteine -> ADP + (R)-4'-Phosphopantothenoyl-L-cysteine in the unknownCompartment1. ATP:pantothenate 4'-phosphotransferase, encoded by TGME49_307770 or TGME49_235478. Included by getKEGGModelForOrganism (using HMMs)